De Novo Triacylglycerol Biosynthesis TG(a-21:0/i-24:0/i-24:0) (SMP0038734, PW039638)

Organism: Homo sapiens
Category: Metabolite Pathway / Metabolic

Summary
A triglyceride (TG, triacylglycerol, TAG, or triacylglyceride) is an ester derived from glycerol and three fatty acids. Triglycerides are the main constituents of body fat in humans and other animals, as well as vegetable fat. They are also present in the blood to enable the bidirectional transference of adipose fat and blood glucose from the liver, and are a major component of human skin oils. (Wikipedia) De novo biosynthesis of triglycerides is also known as the phosphatidic acid pathway, and it is mainly associated with the liver and adipose tissue. All membrane-localized enzymes are coloured dark green in the image. First, dihydroxyacetone phosphate (or glycerone phosphate) from glycolysis is used by the cytosolic enzyme glycerol-3-phosphate dehydrogenase [NAD(+)] to synthesize sn-glycerol 3-phosphate. Second, the mitochondrial outer membrane enzyme glycerol-3-phosphate acyltransferase esterifies an acyl-group to the sn-1 position of sn-glycerol 3-phosphate to form 1-acyl-sn-glycerol 3-phosphate (lysophosphatidic acid or LPA). The next three steps are localized to the endoplasmic reticulum membrane. The enzyme 1-acyl-sn-glycerol-3-phosphate acyltransferase converts LPA into phosphatidic acid (1,2-diacyl-sn-glycerol 3-phosphate) by esterifying an acyl-group to the sn-2 position of the glycerol backbone. Next, magnesium-dependent phosphatidate phosphatase catalyzes the conversion of phosphatidic acid into diacylglycerol. Last, the enzyme diacylglycerol O-acyltransferase synthesizes triacylglycerol from diacylglycerol and a fatty acyl-CoA.

Reactions and transport
1. NADH + Dihydroxyacetone phosphate + Hydrogen Ion => NAD + Glycerol 3-phosphate; catalysed by Glycerol-3-phosphate dehydrogenase [NAD(+)], cytoplasmic (GPD1)
2. Anteisoheneicosanoyl-CoA + Glycerol 3-phosphate => Coenzyme A + LPA(a-21:0/0:0); catalysed by Glycerol-3-phosphate acyltransferase 1, mitochondrial (GPAM)
3. Isotetracosanoyl-CoA + LPA(a-21:0/0:0) => Coenzyme A + PA(a-21:0/i-24:0); catalysed by 1-acyl-sn-glycerol-3-phosphate acyltransferase alpha (AGPAT1)
4. Water + PA(a-21:0/i-24:0) => DG(a-21:0/i-24:0/0:0) + Phosphate; catalysed by Phosphatidate phosphatase LPIN1 (LPIN1)
5. Isotetracosanoyl-CoA + DG(a-21:0/i-24:0/0:0) => Coenzyme A + TG(a-21:0/i-24:0/i-24:0); catalysed by Diacylglycerol O-acyltransferase 1 (DGAT1)

Linked pathways
Glycolysis via Dihydroxyacetone phosphate

Proteins
Glycerol-3-phosphate acyltransferase 1, mitochondrial (GPAM, Q9HCL2); Glycerol-3-phosphate dehydrogenase [NAD(+)], cytoplasmic (GPD1, P21695); 1-acyl-sn-glycerol-3-phosphate acyltransferase alpha (AGPAT1, Q99943); Diacylglycerol O-acyltransferase 1 (DGAT1, O75907); Phosphatidate phosphatase LPIN1 (LPIN1, Q14693)

Metabolites
Anteisoheneicosanoyl-CoA; Coenzyme A; DG(a-21:0/i-24:0/0:0); Dihydroxyacetone phosphate; Glycerol 3-phosphate; Hydrogen Ion; Isotetracosanoyl-CoA; LPA(a-21:0/0:0); NAD; NADH; PA(a-21:0/i-24:0); Phosphate; TG(a-21:0/i-24:0/i-24:0); Water

References
PMID 18238778, PMID 21873652, PMID 16214399, PMID 8944226, PMID 24549054, PMID 7772607, PMID 14702039, PMID 17974005